Valine, leucine, and isoleucine metabolism in Bacteroides barnesiae DSM 18169 JCM 13652
Subsystem of EMBL GEMs Bacteroides barnesiae DSM 18169 JCM 13652, a genome-scale metabolic model of Bacteroides barnesiae DSM 18169 JCM 13652. It holds 15 reactions and 12 genes.
The model file names no subsystems; reactions are grouped by the subsystem or pathway that their identifiers have in BiGG, VMH, KEGG or MetaCyc, so a group may be only a fragment of its pathway.

1. Acetolactate synthase (ACLS), EC 2.2.1.6
   H+ + 2 Pyruvate → (S)-2-Acetolactate + CO2  (cytosol)
   Genes: (ilvB and ilvN) or (ilvB and C510_RS0105615)

2. Ketol-acid reductoisomerase (2,3-dihydroxy-3-methylbutanoate) (KARA1), EC 1.1.1.86
   (R)-2,3-Dihydroxy-3-methylbutanoate + NADP+ ⇌ (S)-2-Acetolactate + H+ + NADPH  (cytosol)

3. Dihydroxy-acid dehydratase (2,3-dihydroxy-3-methylbutanoate) (DHAD1), EC 4.2.1.9
   (R)-2,3-Dihydroxy-3-methylbutanoate → 3-Methyl-2-oxobutanoate + H2O  (cytosol)
   Genes: ilvD

4. 2-isopropylmalate synthase (IPPS), EC 2.3.3.13
   3-Methyl-2-oxobutanoate + Acetyl-CoA + H2O → 3-Carboxy-3-hydroxy-4-methylpentanoate + CoA + H+  (cytosol)
   Genes: C510_RS0115365 or C510_RS0115380

5. 2-isopropylmalate hydratase (IPPMIb), EC 4.2.1.33
   2-Isopropylmaleate + H2O ⇌ 3-Carboxy-3-hydroxy-4-methylpentanoate  (cytosol)
   Genes: leuC or (leuD and leuC)

6. Valine transaminase (VALTA), EC 2.6.1.6
   2-Oxoglutarate + L-Valine ⇌ 3-Methyl-2-oxobutanoate + L-Glutamate  (cytosol)
   Genes: C510_RS0101955

7. Isoleucine transaminase (ILETA), EC 2.6.1.42
   2-Oxoglutarate + L-Isoleucine ⇌ (S)-3-Methyl-2-oxopentanoate + L-Glutamate  (cytosol)
   Genes: C510_RS0101955

8. Leucine transaminase (LEUTA), EC 2.6.1.67
   2-Oxoglutarate + L-Leucine ⇌ 4-Methyl-2-oxopentanoate + L-Glutamate  (cytosol)
   Genes: C510_RS0101955

9. 3-isopropylmalate dehydrogenase (IPMD), EC 1.1.1.85
   3-Carboxy-2-hydroxy-4-methylpentanoate + NAD+ → 3-Carboxy-4-methyl-2-oxopentanoate + H+ + NADH  (cytosol)
   Genes: leuB

10. 2-Oxo-4-methyl-3-carboxypentanoate decarboxylation (OMCDC), EC 1.1.1.85
   3-Carboxy-4-methyl-2-oxopentanoate + H+ → 4-Methyl-2-oxopentanoate + CO2  (cytosol)
   Genes: leuB (can also be spontaneous)

11. 3-isopropylmalate dehydratase (IPPMIa), EC 4.2.1.33
   3-Carboxy-2-hydroxy-4-methylpentanoate ⇌ 2-Isopropylmaleate + H2O  (cytosol)
   Genes: leuC or (leuD and leuC)

12. L-threonine deaminase (THRD_L), EC 4.3.1.19
   L-Threonine → 2-Oxobutanoate + Ammonium  (cytosol)
   Genes: C510_RS0100235 or ilvA

13. 2-aceto-2-hydroxybutanoate synthase (ACHBS), EC 2.2.1.6
   2-Oxobutanoate + H+ + Pyruvate → (S)-2-Aceto-2-hydroxybutanoate + CO2  (cytosol)
   Genes: (ilvB and ilvN) or (ilvB and C510_RS0105615)

14. Ketol-acid reductoisomerase (2-Acetolactate) (KARA2), EC 1.1.1.86
   (S)-2-Aceto-2-hydroxybutanoate + H+ + NADPH ⇌ (R)-2,3-Dihydroxy-3-methylpentanoate + NADP+  (cytosol)

15. Dihydroxy-acid dehydratase (2,3-dihydroxy-3-methylpentanoate) (DHAD2), EC 4.2.1.9
   (R)-2,3-Dihydroxy-3-methylpentanoate → (S)-3-Methyl-2-oxopentanoate + H2O  (cytosol)
   Genes: ilvD

Genes: ilvB, ilvN, C510_RS0105615, ilvD, C510_RS0101955, leuB, leuC, leuD, C510_RS0115365, C510_RS0115380, C510_RS0100235, ilvA